Peptide metabolism in Homo sapiens (part 1 of 2)
Subsystem of blankName (saracardoso/Metabolic_Models), a genome-scale metabolic model of Homo sapiens. It holds 242 reactions.

reaction | equation | compartment | EC | gene rule | PMID
Metabolism (Formation/Degradation) of AlaArgCys | 2 H2O + Alanyl-Arginyl-Cysteine -> alanine + arginine + cysteine | cytosol | - | - | - Closed in the default model.
Metabolism (Formation/Degradation) of ArgAlaAla | arginine + D-alanyl-D-alanine -> H2O + Arginyl-Alanyl-Alanine | cytosol | - | - | - Closed in the default model.
Metabolism (Formation/Degradation) of ArgGlyGly | arginine + Glycyl-Glycine -> H2O + Arginyl-Glycyl-Glycine | cytosol | - | - | - Closed in the default model.
Metabolism (Formation/Degradation) of AlaArgGly | 2 H2O + Alanyl-Arginyl-Glycine -> alanine + arginine + glycine | cytosol | - | - | - Closed in the default model.
Metabolism (Formation/Degradation) of AlaAsnLeu | 2 H2O + Alanyl-Asparaginyl-Leucine -> alanine + asparagine + leucine | cytosol | - | - | - Closed in the default model.
Metabolism (Formation/Degradation) of AlaGlyLys | 2 H2O + Alanyl-Glycyl-Lysine -> alanine + glycine + lysine | cytosol | - | - | - Closed in the default model.
Metabolism (Formation/Degradation) of AlaHisAla | 2 H2O + Alanyl-Histidyl-Alanine -> 2 alanine + histidine | cytosol | - | - | - Closed in the default model.
Metabolism (Formation/Degradation) of AlaLysThr | 2 H2O + Alanyl-Lysine-Threonine -> alanine + lysine + threonine | cytosol | - | - | - Closed in the default model.
Metabolism (Formation/Degradation) of ArgAlaPhe | 2 H2O + Arginyl-Alanine-Phenylalanine -> alanine + arginine + phenylalanine | cytosol | - | - | - Closed in the default model.
Metabolism (Formation/Degradation) of ArgAlaThr | 2 H2O + Arginyl-Alanyl-Threonine -> alanine + arginine + threonine | cytosol | - | - | - Closed in the default model.
Metabolism (Formation/Degradation) of ArgArg | H2O + Arginyl-Arginine -> 2 arginine | cytosol | - | - | - Closed in the default model.
Metabolism (Formation/Degradation) of ArgArgLys | 2 H2O + Arginyl-Arginyl-Lysine -> 2 arginine + lysine | cytosol | - | - | - Closed in the default model.
Metabolism (Formation/Degradation) of ArgArgMet | 2 H2O + Arginyl-Arginyl-Metheonine -> 2 arginine + methionine | cytosol | - | - | - Closed in the default model.
Metabolism (Formation/Degradation) of ArgCysGly | 2 H2O + Arginyl-Cystinyl-Glycine -> arginine + cysteine + glycine | cytosol | - | - | - Closed in the default model.
Metabolism (Formation/Degradation) of ArgCysSer | 2 H2O + Arginyl-Cystinyl-Serine -> arginine + cysteine + serine | cytosol | - | - | - Closed in the default model.
Metabolism (Formation/Degradation) of ArgGluGlu | 2 H2O + Arginyl-Glutamyl-Glutamate -> arginine + 2 glutamate | cytosol | - | - | - Closed in the default model.
Metabolism (Formation/Degradation) of ArgGluPro | 2 H2O + Arginyl-Glutamyl-Proline -> arginine + glutamate + proline | cytosol | - | - | - Closed in the default model.
Metabolism (Formation/Degradation) of ArgHisThr | 2 H2O + Arginyl-Histidyl-Threonine -> arginine + histidine + threonine | cytosol | - | - | - Closed in the default model.
Metabolism (Formation/Degradation) of ArgLeuPhe | 2 H2O + Arginyl-Leucyl-Phenylalanine -> arginine + leucine + phenylalanine | cytosol | - | - | - Closed in the default model.
Metabolism (Formation/Degradation) of ArgLysAsp | 2 H2O + Arginyl-Lysyl-Aspartate -> arginine + aspartate + lysine | cytosol | - | - | - Closed in the default model.
Metabolism (Formation/Degradation) of ArgPheArg | 2 H2O + Arginyl-Phenylalanine-Arginine -> 2 arginine + phenylalanine | cytosol | - | - | - Closed in the default model.
Metabolism (Formation/Degradation) of ArgProMet | 2 H2O + Arginyl-Prolyl-Methionine -> arginine + methionine + proline | cytosol | - | - | - Closed in the default model.
Metabolism (Formation/Degradation) of ArgProThr | 2 H2O + Arginyl-Prolyl-Threonine -> arginine + proline + threonine | cytosol | - | - | - Closed in the default model.
Metabolism (Formation/Degradation) of ArgSerSer | 2 H2O + Arginyl-Seryl-Serine -> arginine + 2 serine | cytosol | - | - | - Closed in the default model.
Metabolism (Formation/Degradation) of ArgtyrVal | 2 H2O + Argtyrval -> arginine + tyrosine + valine | cytosol | - | - | - Closed in the default model.
Metabolism (Formation/Degradation) of ArgValCys | 2 H2O + Arginyl-Valyl-Cysteine -> arginine + cysteine + valine | cytosol | - | - | - Closed in the default model.
Metabolism (Formation/Degradation) of ArgValTrp | 2 H2O + Arginyl-Valyl-Tryptophan -> arginine + tryptophan + valine | cytosol | - | - | - Closed in the default model.
Metabolism (Formation/Degradation) of TrpGlyLeu | tryptophan + Glycylleucine -> H2O + Tryptophanyl-Glycyl-Leucine | cytosol | - | - | - Closed in the default model.
Metabolism (Formation/Degradation) of TrpGlyPhe | tryptophan + Glycyl-Phenylalanine -> H2O + Tryptophanyl-Glycyl-Phenylalanine | cytosol | - | - | - Closed in the default model.
Metabolism (Formation/Degradation) of TrpProGly | tryptophan + L-Prolinylglycine -> H+ + H2O + Tryptophanyl-Prolyl-Glycine | cytosol | - | - | - Closed in the default model.
Metabolism (Formation/Degradation) of AsnAsnArg | 2 H2O + Asparaginyl-Asparaginyl-Arginine -> arginine + 2 asparagine | cytosol | - | - | - Closed in the default model.
Metabolism (Formation/Degradation) of AsnCysCys | 2 H2O + Asparaginyl-Cysteinyl-Cysteine -> asparagine + 2 cysteine | cytosol | - | - | - Closed in the default model.
Metabolism (Formation/Degradation) of AsnMetPro | 2 H2O + Asparaginyl-Methionyl-Proline -> asparagine + methionine + proline | cytosol | - | - | - Closed in the default model.
Metabolism (Formation/Degradation) of AsnPheAsp | 2 H2O + Asparaginyl-Phenylalanyl-Aspartate -> asparagine + aspartate + phenylalanine | cytosol | - | - | - Closed in the default model.
Metabolism (Formation/Degradation) of AsnPheCys | 2 H2O + Asparaginyl-Phenylalanyl-Cysteine -> asparagine + cysteine + phenylalanine | cytosol | - | - | - Closed in the default model.
Metabolism (Formation/Degradation) of AsntyrGly | 2 H2O + Asparaginyl-Tyrosyl-Glycine -> asparagine + glycine + tyrosine | cytosol | - | - | - Closed in the default model.
Metabolism (Formation/Degradation) of AsntyrPhe | 2 H2O + Asparaginyl-Tyrosyl-Phenylalanine -> asparagine + phenylalanine + tyrosine | cytosol | - | - | - Closed in the default model.
Metabolism (Formation/Degradation) of AsntyrThr | 2 H2O + Asparaginyl-Tyrosyl-Threonine -> asparagine + threonine + tyrosine | cytosol | - | - | - Closed in the default model.
Metabolism (Formation/Degradation) of AspAlaArg | 2 H2O + Asparaginyl-Alanyl-Arginine -> alanine + arginine + aspartate | cytosol | - | - | - Closed in the default model.
Metabolism (Formation/Degradation) of AspAsnGlu | 2 H2O + Aspartyl-Asparaginyl-Glutamate -> asparagine + aspartate + glutamate | cytosol | - | - | - Closed in the default model.
Metabolism (Formation/Degradation) of AspGlu | H2O + Aspartyl-Glutamate -> aspartate + glutamate | cytosol | - | - | - Closed in the default model.
Metabolism (Formation/Degradation) of AspGluPro | 2 H2O + Aspartyl-Glutamyl-Proline -> aspartate + glutamate + proline | cytosol | - | - | - Closed in the default model.
Metabolism (Formation/Degradation) of AspGluTrp | 2 H2O + Aspartyl-Glutamyl-Tryptophan -> aspartate + glutamate + tryptophan | cytosol | - | - | - Closed in the default model.
Metabolism (Formation/Degradation) of AspHisCys | 2 H2O + Aspartyl-Histidyl-Cysteine -> aspartate + cysteine + histidine | cytosol | - | - | - Closed in the default model.
Metabolism (Formation/Degradation) of AspHisPro | 2 H2O + Aspartyl-Histidyl-Proline -> aspartate + histidine + proline | cytosol | - | - | - Closed in the default model.
Metabolism (Formation/Degradation) of AspLysGlu | 2 H2O + Aspartyl-Lysyl-Glutamate -> aspartate + glutamate + lysine | cytosol | - | - | - Closed in the default model.
Metabolism (Formation/Degradation) of AspLysHis | 2 H2O + Aspartyl-Lysyl-Histidine -> aspartate + histidine + lysine | cytosol | - | - | - Closed in the default model.
Metabolism (Formation/Degradation) of AspMetAsp | 2 H2O + Aspartyl-Methionyl-Aspartate -> 2 aspartate + methionine | cytosol | - | - | - Closed in the default model.
Metabolism (Formation/Degradation) of AspProLys | 2 H2O + Aspartyl-Prolyl-Lysine -> aspartate + lysine + proline | cytosol | - | - | - Closed in the default model.
Metabolism (Formation/Degradation) of AspValAsn | 2 H2O + Aspartyl-Valyl-Asparagine -> asparagine + aspartate + valine | cytosol | - | - | - Closed in the default model.
Metabolism (Formation/Degradation) of CysAsnMet | 2 H2O + Cystyl-Asparaginyl-Methionine -> asparagine + cysteine + methionine | cytosol | - | - | - Closed in the default model.
Metabolism (Formation/Degradation) of CysAspPhe | 2 H2O + Cystyl-Aspartyl-Phenylalanine -> aspartate + cysteine + phenylalanine | cytosol | - | - | - Closed in the default model.
Metabolism (Formation/Degradation) of CysCys | H2O + Cystyl-Cysteine -> 2 cysteine | cytosol | - | - | - Closed in the default model.
Metabolism (Formation/Degradation) of CysGlnMet | 2 H2O + Cystyl-Glutaminyl-Methionine -> cysteine + glutamine + methionine | cytosol | - | - | - Closed in the default model.
Metabolism (Formation/Degradation) of CysGluHis | 2 H2O + Cystyl-Glutamyl-Histidine -> cysteine + glutamate + histidine | cytosol | - | - | - Closed in the default model.
Metabolism (Formation/Degradation) of CysGluTrp | 2 H2O + Cystyl-Glutamyl-Tryptophan -> cysteine + glutamate + tryptophan | cytosol | - | - | - Closed in the default model.
Metabolism (Formation/Degradation) of CysLeuThr | 2 H2O + Cystyl-Leucyl-Threonine -> cysteine + leucine + threonine | cytosol | - | - | - Closed in the default model.
Metabolism (Formation/Degradation) of CysSerMet | 2 H2O + Cystyl-Seryl-Methionine -> cysteine + methionine + serine | cytosol | - | - | - Closed in the default model.
Metabolism (Formation/Degradation) of CystyrAsn | 2 H2O + Cystyl-Tyrosyl-Asparagine -> asparagine + cysteine + tyrosine | cytosol | - | - | - Closed in the default model.
Metabolism (Formation/Degradation) of GlnAsnGln | 2 H2O + Glutaminyl-Asparaginyl-Glutamine -> asparagine + 2 glutamine | cytosol | - | - | - Closed in the default model.
Metabolism (Formation/Degradation) of GlnHisHis | 2 H2O + Glutaminyl-Histidyl-Histidine -> glutamine + 2 histidine | cytosol | - | - | - Closed in the default model.
Metabolism (Formation/Degradation) of GlnHisLys | 2 H2O + Glutaminyl-Histidyl-Lysine -> glutamine + histidine + lysine | cytosol | - | - | - Closed in the default model.
Metabolism (Formation/Degradation) of GlnLysLys | 2 H2O + Glutaminyl-Lysyl-Lysine -> glutamine + 2 lysine | cytosol | - | - | - Closed in the default model.
Metabolism (Formation/Degradation) of GlnLysTrp | 2 H2O + Glutaminyl-Lysyl-Tryptophan -> glutamine + lysine + tryptophan | cytosol | - | - | - Closed in the default model.
Metabolism (Formation/Degradation) of GlnProGlu | 2 H2O + Glutaminyl-Prolyl-Glutamate -> glutamate + glutamine + proline | cytosol | - | - | - Closed in the default model.
Metabolism (Formation/Degradation) of GlnTrpGlu | 2 H2O + Glutaminyl-Tryptophanyl-Glutamate -> glutamate + glutamine + tryptophan | cytosol | - | - | - Closed in the default model.
Metabolism (Formation/Degradation) of GlntyrLeu | 2 H2O + Glutaminyl-Tyrosyl-Leucine -> glutamine + leucine + tyrosine | cytosol | - | - | - Closed in the default model.
Metabolism (Formation/Degradation) of GluArgLeu | 2 H2O + Glutaminyl-Arginyl-Leucine -> arginine + glutamate + leucine | cytosol | - | - | - Closed in the default model.
Metabolism (Formation/Degradation) of GluAsnLeu | 2 H2O + Glutaminyl-Asparaginyl-Leucine -> asparagine + glutamate + leucine | cytosol | - | - | - Closed in the default model.
Metabolism (Formation/Degradation) of GluGlu | H2O + Glutamyl-Glutamate -> 2 glutamate | cytosol | - | - | - Closed in the default model.
Metabolism (Formation/Degradation) of GluIleLys | 2 H2O + Glutamyl-Isoleucyl-Lysine -> glutamate + isoleucine + lysine | cytosol | - | - | - Closed in the default model.
Metabolism (Formation/Degradation) of GluLeu | H2O + Glutamyl-Leucine -> glutamate + leucine | cytosol | - | - | - Closed in the default model.
Metabolism (Formation/Degradation) of GluMet | H2O + Glutamyl-Methionine -> glutamate + methionine | cytosol | - | - | - Closed in the default model.
Metabolism (Formation/Degradation) of GluMetHis | 2 H2O + Glutamyl-Methioninyl-Histidine -> glutamate + histidine + methionine | cytosol | - | - | - Closed in the default model.
Metabolism (Formation/Degradation) of GluThr | H2O + Glutamyl-Threonine -> glutamate + threonine | cytosol | - | - | - Closed in the default model.
Metabolism (Formation/Degradation) of GluThrLys | 2 H2O + Glutamyl-Threonyl-Lysine -> glutamate + lysine + threonine | cytosol | - | - | - Closed in the default model.
Metabolism (Formation/Degradation) of GluTrpAla | 2 H2O + Glutamyl-Tryptophanyl-Alanine -> alanine + glutamate + tryptophan | cytosol | - | - | - Closed in the default model.
Metabolism (Formation/Degradation) of GlyHisAsn | 2 H2O + Glycyl-Histidyl-Asparagine -> asparagine + glycine + histidine | cytosol | - | - | - Closed in the default model.
Metabolism (Formation/Degradation) of GlyHisLys | 2 H2O + Glycyl-Histidyl-Lysine -> glycine + histidine + lysine | cytosol | - | - | - Closed in the default model.
Metabolism (Formation/Degradation) of GlyLysCys | 2 H2O + Glycyl-Lysyl-Cysteine -> cysteine + glycine + lysine | cytosol | - | - | - Closed in the default model.
Metabolism (Formation/Degradation) of GlyLysPhe | 2 H2O + Glycyl-Lysyl-Phenylalanine -> glycine + lysine + phenylalanine | cytosol | - | - | - Closed in the default model.
Metabolism (Formation/Degradation) of GlytyrLys | 2 H2O + Glycyl-Tyrosyl-Lysine -> glycine + lysine + tyrosine | cytosol | - | - | - Closed in the default model.
Metabolism (Formation/Degradation) of GlyValHis | 2 H2O + Glycyl-Valyl-Histidine -> glycine + histidine + valine | cytosol | - | - | - Closed in the default model.
Metabolism (Formation/Degradation) of HisArgCys | 2 H2O + Histidyl-Arginyl-Cysteine -> arginine + cysteine + histidine | cytosol | - | - | - Closed in the default model.
Metabolism (Formation/Degradation) of HisArgSer | 2 H2O + Histidyl-Arginyl-Serine -> arginine + histidine + serine | cytosol | - | - | - Closed in the default model.
Metabolism (Formation/Degradation) of HisAsp | H2O + Histidyl-Aspartate -> aspartate + histidine | cytosol | - | - | - Closed in the default model.
Metabolism (Formation/Degradation) of HisCysCys | 2 H2O + Histidyl-Cystyl-Cysteine -> 2 cysteine + histidine | cytosol | - | - | - Closed in the default model.
Metabolism (Formation/Degradation) of HisGlnAla | 2 H2O + Histidyl-Glutaminyl-Alanine -> alanine + glutamine + histidine | cytosol | - | - | - Closed in the default model.
Metabolism (Formation/Degradation) of HisGlu | H2O + Histidyl-Glutamate -> glutamate + histidine | cytosol | - | - | - Closed in the default model.
Metabolism (Formation/Degradation) of HisGluGln | 2 H2O + Histidyl-Glutamyl-Glutamine -> glutamate + glutamine + histidine | cytosol | - | - | - Closed in the default model.
Metabolism (Formation/Degradation) of HisGlyLys | 2 H2O + Histidyl-Lysyl-Lysine -> glycine + histidine + lysine | cytosol | - | - | - Closed in the default model.
Metabolism (Formation/Degradation) of HisHisLys | 2 H2O + Histidyl-Histidyl-Lysine -> 2 histidine + lysine | cytosol | - | - | - Closed in the default model.
Metabolism (Formation/Degradation) of HisLysAla | 2 H2O + Histidyl-Lysyl-Alanine -> alanine + histidine + lysine | cytosol | - | - | - Closed in the default model.
Metabolism (Formation/Degradation) of HisLysGlu | 2 H2O + Histidyl-Lysyl-Glutamate -> glutamate + histidine + lysine | cytosol | - | - | - Closed in the default model.
Metabolism (Formation/Degradation) of HisLysIle | 2 H2O + Histidyl-Lysyl-Isoleucine -> histidine + isoleucine + lysine | cytosol | - | - | - Closed in the default model.
Metabolism (Formation/Degradation) of HisLysThr | 2 H2O + Histidyl-Lysyl-Threonine -> histidine + lysine + threonine | cytosol | - | - | - Closed in the default model.
Metabolism (Formation/Degradation) of HisLysVal | 2 H2O + Histidyl-Lysyl-Valine -> histidine + lysine + valine | cytosol | - | - | - Closed in the default model.
Metabolism (Formation/Degradation) of HisMet | H2O + Histidyl-Methionine -> histidine + methionine | cytosol | - | - | - Closed in the default model.
Metabolism (Formation/Degradation) of HisMetGln | 2 H2O + Histidyl-Methionyl-Glutamine -> glutamine + histidine + methionine | cytosol | - | - | - Closed in the default model.
Metabolism (Formation/Degradation) of HisPheArg | 2 H2O + Histidyl-Phenylalanyl-Arginine -> arginine + histidine + phenylalanine | cytosol | - | - | - Closed in the default model.
Metabolism (Formation/Degradation) of HisProLys | 2 H2O + Histidyl-Prolyl-Lysine -> histidine + lysine + proline | cytosol | - | - | - Closed in the default model.
Metabolism (Formation/Degradation) of HisTrpHis | 2 H2O + Histidyl-Tryptophanyl-Histidine -> 2 histidine + tryptophan | cytosol | - | - | - Closed in the default model.
Metabolism (Formation/Degradation) of IleArgIle | 2 H2O + Isoleucyl-Arginyl-Isoleucine -> arginine + 2 isoleucine | cytosol | - | - | - Closed in the default model.
Metabolism (Formation/Degradation) of IleAsnHis | 2 H2O + Isoleucyl-Asparaginyl-Histidine -> asparagine + histidine + isoleucine | cytosol | - | - | - Closed in the default model.
Metabolism (Formation/Degradation) of IleAsp | H2O + Isolecyl-Aspartate -> aspartate + isoleucine | cytosol | - | - | - Closed in the default model.
Metabolism (Formation/Degradation) of IleGlnGlu | 2 H2O + Isolecyl-Glutaminyl-Glutamate -> glutamate + glutamine + isoleucine | cytosol | - | - | - Closed in the default model.
Metabolism (Formation/Degradation) of IleGlyArg | 2 H2O + Isolecyl-Glycyl-Arginine -> arginine + glycine + isoleucine | cytosol | - | - | - Closed in the default model.
Metabolism (Formation/Degradation) of IleProLys | 2 H2O + Isolecyl-Prolyl-Lysine -> isoleucine + lysine + proline | cytosol | - | - | - Closed in the default model.
Metabolism (Formation/Degradation) of IleSerArg | 2 H2O + Isolecyl-Seryl-Arginine -> arginine + isoleucine + serine | cytosol | - | - | - Closed in the default model.
Metabolism (Formation/Degradation) of IleTrptyr | 2 H2O + Isolecyl-Tryptophanyl-Tyrosine -> isoleucine + tryptophan + tyrosine | cytosol | - | - | - Closed in the default model.
Metabolism (Formation/Degradation) of LeuAlaArg | 2 H2O + Leucyl-Alanyl-Arginine -> alanine + arginine + leucine | cytosol | - | - | - Closed in the default model.
Metabolism (Formation/Degradation) of LeuAsnAsp | 2 H2O + Leucyl-Asparaginyl-Aspartate -> asparagine + aspartate + leucine | cytosol | - | - | - Closed in the default model.
Metabolism (Formation/Degradation) of LeuAspLys | 2 H2O + Leucyl-Aspartyl-Lysine -> aspartate + leucine + lysine | cytosol | - | - | - Closed in the default model.
Metabolism (Formation/Degradation) of LeuLeuTrp | 2 H2O + Leucyl-Leucyl-Tryptophan -> 2 leucine + tryptophan | cytosol | - | - | - Closed in the default model.
Metabolism (Formation/Degradation) of LeuPro | H2O + Leucyl-Proline -> leucine + proline | cytosol | - | - | - Closed in the default model.
Metabolism (Formation/Degradation) of LeuProArg | 2 H2O + Leucyl-Prolyl-Arginine -> arginine + leucine + proline | cytosol | - | - | - Closed in the default model.
Metabolism (Formation/Degradation) of LeuSerTrp | 2 H2O + Leucyl-Seryl-Tryptophan -> leucine + serine + tryptophan | cytosol | - | - | - Closed in the default model.
Metabolism (Formation/Degradation) of LeuTrp | H2O + Leucyl-Tryptophan -> leucine + tryptophan | cytosol | - | - | - Closed in the default model.
Metabolism (Formation/Degradation) of LeuTrpArg | 2 H2O + Leucyl-Tryptophanyl-Arginine -> arginine + leucine + tryptophan | cytosol | - | - | - Closed in the default model.
Metabolism (Formation/Degradation) of Leutyrtyr | 2 H2O + Leucyl-Tyrosyl-Tyrosine -> leucine + 2 tyrosine | cytosol | - | - | - Closed in the default model.
Metabolism (Formation/Degradation) of LeuVal | H2O + Leucyl-Valine -> leucine + valine | cytosol | - | - | - Closed in the default model.
Metabolism (Formation/Degradation) of LysArgLeu | H+ + 2 H2O + Lysyl-Arginyl-Leucine -> arginine + leucine + lysine | cytosol | - | - | - Closed in the default model.